Fatty acid synthesis in Actinomyces viscosus C505
Subsystem of AGORA 1.03 Actinomyces viscosus C505, a genome-scale metabolic model of Actinomyces viscosus C505. It holds 94 reactions and 11 genes.

reaction | equation | compartment | EC | gene rule | PMID
fatty-acid--CoA ligase (tetradecanoate) | ATP + CoA + tetradecanoate (n-C14:0) <=> AMP + Diphosphate + Tetradecanoyl-CoA (n-C14:0CoA) | cytosol | - | g.2332.peg.2583 or g.2332.peg.2487 or g.2332.peg.1245 or g.2332.peg.2381 or g.2332.peg.1377 | -
fatty-acid--CoA ligase (hexadecanoate) | ATP + CoA + Hexadecanoate (n-C16:0) <=> AMP + Palmitoyl-CoA (n-C16:0CoA) + Diphosphate | cytosol | 6.2.1.3 | g.2332.peg.1377 or g.2332.peg.1245 or g.2332.peg.2381 or g.2332.peg.2487 or g.2332.peg.2583 | -
Fatty-Acid- Coenzyme A Ligase (Hexadecenoate) | ATP + CoA + Hexadecenoate (n-C16:1) <=> AMP + Hexadecenoyl-CoA (n-C16:1CoA) + Diphosphate | cytosol | - | g.2332.peg.1377 or g.2332.peg.2583 or g.2332.peg.2487 or g.2332.peg.2381 or g.2332.peg.1245 | -
fatty-acid--CoA ligase (octadecanoate) | ATP + CoA + octadecanoate (n-C18:0) <=> AMP + Diphosphate + Stearoyl-CoA (n-C18:0CoA) | cytosol | 6.2.1.3 | g.2332.peg.2381 or g.2332.peg.1245 or g.2332.peg.2487 or g.2332.peg.2583 or g.2332.peg.1377 | -
fatty-acid--CoA ligase (octadecenoate) | ATP + CoA + octadecenoate (n-C18:1) <=> AMP + Octadecenoyl-CoA (n-C18:1CoA) + Diphosphate | cytosol | - | g.2332.peg.1245 or g.2332.peg.2381 or g.2332.peg.2583 or g.2332.peg.2487 or g.2332.peg.1377 | -
fatty-acid--CoA ligase (ANTEISO15) | ATP + CoA + Fatty acid (Anteiso-C15:0) <=> fa4coa,Anteiso-C15:0 CoA Anteisopentadecanoyl-CoA + AMP + Diphosphate | cytosol | - | g.2332.peg.1377 or g.2332.peg.2487 or g.2332.peg.2583 or g.2332.peg.1245 or g.2332.peg.2381 | -
fatty-acid--CoA ligase (ANTEISO17) | ATP + CoA + Fatty acid (Anteiso-C17:0) <=> fa12coa,Anteiso-C17:0 CoA Anteisoheptadecanoyl-CoA + AMP + Diphosphate | cytosol | - | g.2332.peg.2381 or g.2332.peg.1245 or g.2332.peg.2583 or g.2332.peg.2487 or g.2332.peg.1377 | -
fatty-acid--CoA ligase (ISO14) | ATP + CoA + Fatty acid (Iso-C14:0) <=> AMP + fa1coa,Iso-C14:0 CoA Isotetradecanoyl-CoA + Diphosphate | cytosol | - | g.2332.peg.1377 or g.2332.peg.2381 or g.2332.peg.1245 or g.2332.peg.2583 or g.2332.peg.2487 | -
fatty-acid--CoA ligase (ISO15) | ATP + CoA + Fatty acid (Iso-C15:0) <=> AMP + fa3coa,Iso-C15:0 CoA Isopentadecanoyl-CoA + Diphosphate | cytosol | - | g.2332.peg.1377 or g.2332.peg.2583 or g.2332.peg.2487 or g.2332.peg.1245 or g.2332.peg.2381 | -
fatty-acid--CoA ligase (ISO16) | ATP + CoA + Fatty acid (iso-C16:0) <=> AMP + fa6coa,Iso-C16:0 CoA Isohexadecanoyl-CoA + Diphosphate | cytosol | - | g.2332.peg.1377 or g.2332.peg.2487 or g.2332.peg.2583 or g.2332.peg.1245 or g.2332.peg.2381 | -
fatty-acid--CoA ligase (ISO17) | ATP + CoA + Fatty acid (Iso-C17:0) <=> AMP + fa11coa, Iso-C17:0 CoA Isoheptadecanoyl-CoA + Diphosphate | cytosol | - | g.2332.peg.1377 or g.2332.peg.1245 or g.2332.peg.2381 or g.2332.peg.2583 or g.2332.peg.2487 | -
10-methyl-3-hydroxy-dodecanoyl-ACP hydro-lyase | 10-methyl-3-hydroxy-dodecanoyl-ACP => 10-methyl-trans-dodec-2-enoyl-ACP + H2O | cytosol | - | unknown gene | -
10mtddec2eACP[c][e]:nad[c]P+ oxidoreductase (A-specific) | 10-methyl-trans-dodec-2-enoyl-ACP + H+ + NADPH => 10-methyl-dodecanoyl-ACP + NADP+ | cytosol | - | unknown gene | -
10-methyl-dodecanoyl-ACPmalonyl-[acyl-carrier-protein] C-acyltransferase (decarboxylating) | 10-methyl-dodecanoyl-ACP + H+ + Malonyl-[acyl-carrier protein] => 12-methyl-3-oxo-tetra-decanoyl-ACP + acyl carrier protein + CO2 | cytosol | - | (g.2332.peg.842 or g.2332.peg.951) and unknown gene | -
12-methyl-3-oxo-tetra-decanoyl-ACPNADP+ oxidoreductase | 12-methyl-3-oxo-tetra-decanoyl-ACP + H+ + NADPH <=> 12-methyl-3-hydroxy-tetra-decanoyl-ACP + NADP+ | cytosol | - | g.2332.peg.2302 or g.2332.peg.57 or g.2332.peg.222 or g.2332.peg.2582 | -
12-methyl-3-hydroxy-tetra-decanoyl-ACP hydro-lyase | 12-methyl-3-hydroxy-tetra-decanoyl-ACP => 12-methyl-trans-tetra-dec-2-enoyl-ACP + H2O | cytosol | - | unknown gene | -
12-methyl-trans-tetra-dec-2-enoyl-ACPNAD+ oxidoreductase (A-specific) | 12-methyl-trans-tetra-dec-2-enoyl-ACP + H+ + NADH => 12-methyl-tetra-decanoyl-ACP + NAD+ | cytosol | - | unknown gene | -
12-methyl-tetra-decanoyl-ACPmalonyl-[acyl-carrier-protein] C-acyltransferase (decarboxylating) | 12-methyl-tetra-decanoyl-ACP + H+ + Malonyl-[acyl-carrier protein] => 14-methyl-3-oxo-hexa-decanoyl-ACP + acyl carrier protein + CO2 | cytosol | - | unknown gene and (g.2332.peg.951 or g.2332.peg.842) | -
14-methyl-3-oxo-hexa-decanoyl-ACPNADP+ oxidoreductase | 14-methyl-3-oxo-hexa-decanoyl-ACP + H+ + NADPH <=> 14-methyl-3-hydroxy-hexa-decanoyl-ACP + NADP+ | cytosol | - | g.2332.peg.2302 or g.2332.peg.2582 or g.2332.peg.222 or g.2332.peg.57 | -
14-methyl-3-hydroxy-hexa-decanoyl-ACP hydro-lyase | 14-methyl-3-hydroxy-hexa-decanoyl-ACP => 14-methyl-trans-hexa-dec-2-enoyl-ACP + H2O | cytosol | - | unknown gene | -
14mtpalm2eACP[c][e]:nad[c]P+ oxidoreductase (A-specific) | 14-methyl-trans-hexa-dec-2-enoyl-ACP + H+ + NADPH => 14-methyl-hexa-decanoyl-ACP + NADP+ | cytosol | - | unknown gene | -
acyl-[acyl-carrier-protein] synthetase  (n-C12:0) | acyl carrier protein + ATP + laurate => AMP + Dodecanoyl-ACP (n-C12:0ACP) + Diphosphate | cytosol | 6.2.1. | - | -
3-oxoacyl-[acyl-carrier-protein] synthase (n-C14:0) | Dodecanoyl-ACP (n-C12:0ACP) + H+ + Malonyl-[acyl-carrier protein] => 3-Oxotetradecanoyl-[acyl-carrier protein] + acyl carrier protein + CO2 | cytosol | 2.3.1.86 | unknown gene and (g.2332.peg.951 or g.2332.peg.842) | -
3-oxoacyl-[acyl-carrier-protein] reductase (n-C14:0) | 3-Oxotetradecanoyl-[acyl-carrier protein] + H+ + NADPH <=> (R)-3-Hydroxytetradecanoyl-[acyl-carrier protein] + NADP+ | cytosol | 1.1.1.100, 2.3.1.-, 2.3.1.85 | g.2332.peg.2302 or g.2332.peg.222 or g.2332.peg.2582 or g.2332.peg.57 | -
Fatty-acyl-ACP synthase (n-C14:0ACP), reversed | acyl carrier protein + CO2 + H2O + Myristoyl-ACP (n-C14:0ACP) + 2 NADP+ => Dodecanoyl-ACP (n-C12:0ACP) + 3 H+ + Malonyl-[acyl-carrier protein] + 2 NADPH | cytosol | - | unknown gene | -
3-oxoacyl-[acyl-carrier-protein] synthase (n-C10:0) | H+ + Malonyl-[acyl-carrier protein] + Octanoyl-ACP (n-C8:0ACP) => 3-Oxodecanoyl-[acyl-carrier protein] + acyl carrier protein + CO2 | cytosol | 2.3.1.86 | (g.2332.peg.842 or g.2332.peg.951) and unknown gene | -
3-oxoacyl-[acyl-carrier-protein] reductase (n-C10:0) | 3-Oxodecanoyl-[acyl-carrier protein] + H+ + NADPH <=> (R)-3-Hydroxydecanoyl-[acyl-carrier protein] + NADP+ | cytosol | 1.1.1.100, 2.3.1.-, 2.3.1.85 | g.2332.peg.2582 or g.2332.peg.222 or g.2332.peg.57 or g.2332.peg.2302 | -
10-methyl-undecanoyl-ACPmalonyl-[acyl-carrier-protein] C-acyltransferase (decarboxylating) | 10-methyl-undecanoyl-ACP + H+ + Malonyl-[acyl-carrier protein] => 12-methyl-3-oxo-tridecanoyl-ACP + acyl carrier protein + CO2 | cytosol | - | unknown gene and (g.2332.peg.842 or g.2332.peg.951) | -
12-methyl-3-oxo-tridecanoyl-ACPNADP+ oxidoreductase | 12-methyl-3-oxo-tridecanoyl-ACP + H+ + NADPH <=> 12-methyl-3-hydroxy-tridecanoyl-ACP + NADP+ | cytosol | - | g.2332.peg.2582 or g.2332.peg.222 or g.2332.peg.57 or g.2332.peg.2302 | -
11-methyl-dodecanoyl-ACPmalonyl-[acyl-carrier-protein] C-acyltransferase (decarboxylating) | 11-methyl-dodecanoyl-ACP + H+ + Malonyl-[acyl-carrier protein] => 13-methyl-3-oxo-tetra-decanoyl-ACP + acyl carrier protein + CO2 | cytosol | - | unknown gene and (g.2332.peg.951 or g.2332.peg.842) | -
13-methyl-3-oxo-tetra-decanoyl-ACPNADP+ oxidoreductase | 13-methyl-3-oxo-tetra-decanoyl-ACP + H+ + NADPH <=> 13-methyl-3-hydroxy-tetra-decanoyl-ACP + NADP+ | cytosol | - | g.2332.peg.2582 or g.2332.peg.222 or g.2332.peg.57 or g.2332.peg.2302 | -
13-methyl-3-hydroxy-tetra-decanoyl-ACP hydro-lyase | 13-methyl-3-hydroxy-tetra-decanoyl-ACP => 13-methyl-trans-tetra-dec-2-enoyl-ACP + H2O | cytosol | - | unknown gene | -
13-methyl-trans-tetra-dec-2-enoyl-ACPNAD+ oxidoreductase (A-specific) | 13-methyl-trans-tetra-dec-2-enoyl-ACP + H+ + NADH => 13-methyl-tetra-decanoyl-ACP + NAD+ | cytosol | - | unknown gene | -
13-methyl-tetra-decanoyl-ACPmalonyl-[acyl-carrier-protein] C-acyltransferase (decarboxylating) | 13-methyl-tetra-decanoyl-ACP + H+ + Malonyl-[acyl-carrier protein] => 15-methyl-3-oxo-hexa-decanoyl-ACP + acyl carrier protein + CO2 | cytosol | - | unknown gene and (g.2332.peg.951 or g.2332.peg.842) | -
15-methyl-3-oxo-hexa-decanoyl-ACPNADP+ oxidoreductase | 15-methyl-3-oxo-hexa-decanoyl-ACP + H+ + NADPH <=> 15-methyl-3-hydroxy-hexa-decanoyl-ACP + NADP+ | cytosol | - | g.2332.peg.2302 or g.2332.peg.57 or g.2332.peg.2582 or g.2332.peg.222 | -
15-methyl-3-hydroxy-hexa-decanoyl-ACP hydro-lyase | 15-methyl-3-hydroxy-hexa-decanoyl-ACP => 15-methyl-trans-hexa-dec-2-enoyl-ACP + H2O | cytosol | - | unknown gene | -
15mtpalm2eACP[c][e]:nad[c]P+ oxidoreductase (A-specific) | 15-methyl-trans-hexa-dec-2-enoyl-ACP + H+ + NADPH => 15-methyl-hexa-decanoyl-ACP + NADP+ | cytosol | - | unknown gene | -
3-oxoacyl-[acyl-carrier-protein] synthase (n-C12:0) | Decanoyl-ACP (n-C10:0ACP) + H+ + Malonyl-[acyl-carrier protein] => 3-Oxododecanoyl-[acyl-carrier protein] + acyl carrier protein + CO2 | cytosol | 2.3.1.86 | unknown gene and (g.2332.peg.842 or g.2332.peg.951) | -
3-oxoacyl-[acyl-carrier-protein] reductase (n-C12:0) | 3-Oxododecanoyl-[acyl-carrier protein] + H+ + NADPH <=> (R)-3-Hydroxydodecanoyl-[acyl-carrier protein] + NADP+ | cytosol | 1.1.1.100, 2.3.1.-, 2.3.1.85 | g.2332.peg.57 or g.2332.peg.2582 or g.2332.peg.222 or g.2332.peg.2302 | -
3-oxoacyl-[acyl-carrier-protein] synthase (n-C12:1) | cis-dec-3-enoyl-[acyl-carrier protein] (n-C10:1) + H+ + Malonyl-[acyl-carrier protein] => 3-oxo-cis-dodec-5-enoyl-[acyl-carrier protein] + acyl carrier protein + CO2 | cytosol | 2.3.1.41 | - | -
12-methyl-tridecanoyl-ACPmalonyl-[acyl-carrier-protein] C-acyltransferase (decarboxylating) | 12-methyl-tridecanoyl-ACP + H+ + Malonyl-[acyl-carrier protein] => 14-methyl-3-oxo-pentadecanoyl-ACP + acyl carrier protein + CO2 | cytosol | - | unknown gene and (g.2332.peg.951 or g.2332.peg.842) | -
14-methyl-3-oxo-pentadecanoyl-ACPNADP+ oxidoreductase | 14-methyl-3-oxo-pentadecanoyl-ACP + H+ + NADPH <=> 14-methyl-3-hydroxy-pentadecanoyl-ACP + NADP+ | cytosol | - | g.2332.peg.2302 or g.2332.peg.222 or g.2332.peg.2582 or g.2332.peg.57 | -
3-oxoacyl-[acyl-carrier-protein] synthase (n-C14:1) | cis-dodec-5-enoyl-[acyl-carrier protein] (n-C12:1) + H+ + Malonyl-[acyl-carrier protein] => 3-oxo-cis-myristol-7-eoyl-[acyl-carrier protein] + acyl carrier protein + CO2 | cytosol | 2.3.1.41 | - | -
3-oxoacyl-[acyl-carrier-protein] synthase (n-C16:0) | H+ + Malonyl-[acyl-carrier protein] + Myristoyl-ACP (n-C14:0ACP) => 3-Oxohexadecanoyl-[acyl-carrier protein] + acyl carrier protein + CO2 | cytosol | 2.3.1.86 | (g.2332.peg.842 or g.2332.peg.951) and unknown gene | -
3-oxoacyl-[acyl-carrier-protein] reductase (n-C16:0) | 3-Oxohexadecanoyl-[acyl-carrier protein] + H+ + NADPH <=> R-3-hydroxypalmitoyl-[acyl-carrier protein] + NADP+ | cytosol | 1.1.1.100, 2.3.1.-, 2.3.1.85 | g.2332.peg.2302 or g.2332.peg.57 or g.2332.peg.2582 or g.2332.peg.222 | -
3-oxoacyl-[acyl-carrier-protein] synthase (n-C16:1) | H+ + Malonyl-[acyl-carrier protein] + cis-tetradec-7-enoyl-[acyl-carrier protein] (n-C14:1) => 3-oxo-cis-palm-9-eoyl-[acyl-carrier protein] + acyl carrier protein + CO2 | cytosol | 2.3.1.41 | - | -
3-oxoacyl-[acyl-carrier-protein] synthase (n-C18:0) | H+ + Malonyl-[acyl-carrier protein] + Palmitoyl-ACP (n-C16:0ACP) => 3-Oxooctadecanoyl-[acyl-carrier protein] + acyl carrier protein + CO2 | cytosol | 2.3.1.41 | unknown gene and (g.2332.peg.842 or g.2332.peg.951) | -
3-oxoacyl-[acyl-carrier-protein] reductase (n-C18:0) | 3-Oxooctadecanoyl-[acyl-carrier protein] + H+ + NADPH <=> (R)-3-Hydroxyoctadecanoyl-[acyl-carrier protein] + NADP+ | cytosol | 1.1.1.100 | g.2332.peg.2582 or g.2332.peg.222 or g.2332.peg.57 or g.2332.peg.2302 | -
3-oxoacyl-[acyl-carrier-protein] synthase (n-C18:1) | H+ + cis-hexadec-9-enoyl-[acyl-carrier protein] (n-C16:1) + Malonyl-[acyl-carrier protein] => 3-oxo-cis-vacc-11-enoyl-[acyl-carrier protein] + acyl carrier protein + CO2 | cytosol | 2.3.1.179 | - | -
2-methylpropionyl-ACPmalonyl-[acyl-carrier-protein] C-acyltransferase (decarboxylating) | 2-methylpropionyl-ACP,isobutyryl-ACP + H+ + Malonyl-[acyl-carrier protein] => 4-methyl-3-oxo-pentanoyl-ACP + acyl carrier protein + CO2 | cytosol | - | (g.2332.peg.842 or g.2332.peg.951) and unknown gene | -
4-methyl-3-oxo-pentanoyl-ACPNADP+ oxidoreductase | 4-methyl-3-oxo-pentanoyl-ACP + H+ + NADPH <=> 4-methyl-3-hydroxy-pentanoyl-ACP + NADP+ | cytosol | - | g.2332.peg.2302 or g.2332.peg.222 or g.2332.peg.2582 or g.2332.peg.57 | -
3-methylbutanoyl-ACPmalonyl-[acyl-carrier-protein] C-acyltransferase (decarboxylating) | 3-methylbutanoyl-ACP,isovaleryl-ACP + H+ + Malonyl-[acyl-carrier protein] => 5-methyl-3-oxo-hexanoyl-ACP + acyl carrier protein + CO2 | cytosol | - | (g.2332.peg.951 or g.2332.peg.842) and unknown gene | -
5-methyl-3-oxo-hexanoyl-ACPNADP+ oxidoreductase | 5-methyl-3-oxo-hexanoyl-ACP + H+ + NADPH <=> 5-methyl-3-hydroxy-hexanoyl-ACP + NADP+ | cytosol | - | g.2332.peg.2302 or g.2332.peg.2582 or g.2332.peg.222 or g.2332.peg.57 | -
5-methyl-3-hydroxy-hexanoyl-ACP hydro-lyase | 5-methyl-3-hydroxy-hexanoyl-ACP => 5-methyl-trans-hex-2-enoyl-ACP + H2O | cytosol | - | unknown gene | -
5mthex2eACP[c][e]:nad[c]P+ oxidoreductase (A-specific) | 5-methyl-trans-hex-2-enoyl-ACP + H+ + NADPH => 5-methyl-hexanoyl-ACP + NADP+ | cytosol | - | unknown gene | -
5-methyl-hexanoyl-ACPmalonyl-[acyl-carrier-protein] C-acyltransferase (decarboxylating) | 5-methyl-hexanoyl-ACP + H+ + Malonyl-[acyl-carrier protein] => 7-methyl-3-oxo-octanoyl-ACP + acyl carrier protein + CO2 | cytosol | - | (g.2332.peg.951 or g.2332.peg.842) and unknown gene | -
7-methyl-3-oxo-octanoyl-ACPNADP+ oxidoreductase | 7-methyl-3-oxo-octanoyl-ACP + H+ + NADPH <=> 7-methyl-3-hydroxy-octanoyl-ACP + NADP+ | cytosol | - | g.2332.peg.57 or g.2332.peg.2582 or g.2332.peg.222 or g.2332.peg.2302 | -
7-methyl-3-hydroxy-octanoyl-ACP hydro-lyase | 7-methyl-3-hydroxy-octanoyl-ACP => 7-methyl-trans-oct-2-enoyl-ACP + H2O | cytosol | - | unknown gene | -
7mtoct2eACP[c][e]:nad[c]P+ oxidoreductase (A-specific) | 7-methyl-trans-oct-2-enoyl-ACP + H+ + NADPH => 7-methyl-octanoyl-ACP + NADP+ | cytosol | - | unknown gene | -
7-methyl-octanoyl-ACPmalonyl-[acyl-carrier-protein] C-acyltransferase (decarboxylating) | 7-methyl-octanoyl-ACP + H+ + Malonyl-[acyl-carrier protein] => 9-methyl-3-oxo-decanoyl-ACP + acyl carrier protein + CO2 | cytosol | - | unknown gene and (g.2332.peg.842 or g.2332.peg.951) | -
9-methyl-3-oxo-decanoyl-ACPNADP+ oxidoreductase | 9-methyl-3-oxo-decanoyl-ACP + H+ + NADPH <=> 9-methyl-3-hydroxy-decanoyl-ACP + NADP+ | cytosol | - | g.2332.peg.2302 or g.2332.peg.2582 or g.2332.peg.222 or g.2332.peg.57 | -
9-methyl-3-hydroxy-decanoyl-ACP hydro-lyase | 9-methyl-3-hydroxy-decanoyl-ACP => 9-methyl-trans-dec-2-enoyl-ACP + H2O | cytosol | - | unknown gene | -
9-methyl-trans-dec-2-enoyl-ACPNAD+ oxidoreductase (A-specific) | 9-methyl-trans-dec-2-enoyl-ACP + H+ + NADH => 9-methyl-decanoyl-ACP + NAD+ | cytosol | - | unknown gene | -
9-methyl-decanoyl-ACPmalonyl-[acyl-carrier-protein] C-acyltransferase (decarboxylating) | 9-methyl-decanoyl-ACP + H+ + Malonyl-[acyl-carrier protein] => 11-methyl-3-oxo-dodecanoyl-ACP + acyl carrier protein + CO2 | cytosol | - | unknown gene and (g.2332.peg.842 or g.2332.peg.951) | -
11-methyl-3-oxo-dodecanoyl-ACPNADP+ oxidoreductase | 11-methyl-3-oxo-dodecanoyl-ACP + H+ + NADPH <=> 11-methyl-3-hydroxy-dodecanoyl-ACP + NADP+ | cytosol | - | g.2332.peg.2302 or g.2332.peg.57 or g.2332.peg.222 or g.2332.peg.2582 | -
11-methyl-3-hydroxy-dodecanoyl-ACP hydro-lyase | 11-methyl-3-hydroxy-dodecanoyl-ACP => 11-methyl-trans-dodec-2-enoyl-ACP + H2O | cytosol | - | unknown gene | -
11-methyl-trans-dodec-2-enoyl-ACPNAD+ oxidoreductase (A-specific) | 11-methyl-trans-dodec-2-enoyl-ACP + H+ + NADH => 11-methyl-dodecanoyl-ACP + NAD+ | cytosol | - | unknown gene | -
4-methyl-3-oxo-hexanoyl-ACPmalonyl-[acyl-carrier-protein] C-acyltransferase (decarboxylating) | 2-methylbutanoyl-ACP,2-methylbutyryl-ACP + H+ + Malonyl-[acyl-carrier protein] => 4-methyl-3-oxo-hexanoyl-ACP + acyl carrier protein + CO2 | cytosol | - | unknown gene and (g.2332.peg.951 or g.2332.peg.842) | -
4-methyl-3-oxo-hexanoyl-ACPNADP+ oxidoreductase | 4-methyl-3-oxo-hexanoyl-ACP + H+ + NADPH <=> 4-methyl-3-hydroxy-hexanoyl-ACP + NADP+ | cytosol | - | g.2332.peg.222 or g.2332.peg.2582 or g.2332.peg.57 or g.2332.peg.2302 | -
4-methyl-3-hydroxy-hexanoyl-ACP hydro-lyase | 4-methyl-3-hydroxy-hexanoyl-ACP => 4-methyl-trans-hex-2-enoyl-ACP + H2O | cytosol | - | unknown gene | -
4mthex2eACP[c][e]:nad[c]P+ oxidoreductase (A-specific) | 4-methyl-trans-hex-2-enoyl-ACP + H+ + NADPH => 4-methyl-hexanoyl-ACP + NADP+ | cytosol | - | unknown gene | -
4-methyl-hexanoyl-ACPmalonyl-[acyl-carrier-protein] C-acyltransferase (decarboxylating) | 4-methyl-hexanoyl-ACP + H+ + Malonyl-[acyl-carrier protein] => 6-methyl-3-oxo-octanoyl-ACP + acyl carrier protein + CO2 | cytosol | - | (g.2332.peg.842 or g.2332.peg.951) and unknown gene | -
6-methyl-3-oxo-octanoyl-ACPNADP+ oxidoreductase | 6-methyl-3-oxo-octanoyl-ACP + H+ + NADPH <=> 6-methyl-3-hydroxy-octanoyl-ACP + NADP+ | cytosol | - | g.2332.peg.2302 or g.2332.peg.57 or g.2332.peg.222 or g.2332.peg.2582 | -
6-methyl-3-hydroxy-octanoyl-ACP hydro-lyase | 6-methyl-3-hydroxy-octanoyl-ACP => 6-methyl-trans-oct-2-enoyl-ACP + H2O | cytosol | - | unknown gene | -
6-methyl-trans-oct-2-enoyl-ACPNAD+ oxidoreductase (A-specific) | 6-methyl-trans-oct-2-enoyl-ACP + H+ + NADH => 6-methyl-octanoyl-ACP + NAD+ | cytosol | - | unknown gene | -
6-methyl-octanoyl-ACPmalonyl-[acyl-carrier-protein] C-acyltransferase (decarboxylating) | 6-methyl-octanoyl-ACP + H+ + Malonyl-[acyl-carrier protein] => 8-methyl-3-oxo-decanoyl-ACP + acyl carrier protein + CO2 | cytosol | - | unknown gene and (g.2332.peg.842 or g.2332.peg.951) | -
8-methyl-3-oxo-decanoyl-ACPNADP+ oxidoreductase | 8-methyl-3-oxo-decanoyl-ACP + H+ + NADPH <=> 8-methyl-3-hydroxy-decanoyl-ACP + NADP+ | cytosol | - | g.2332.peg.2302 or g.2332.peg.222 or g.2332.peg.2582 or g.2332.peg.57 | -
8-methyl-3-hydroxy-decanoyl-ACP hydro-lyase | 8-methyl-3-hydroxy-decanoyl-ACP => 8-methyl-trans-dec-2-enoyl-ACP + H2O | cytosol | - | unknown gene | -
8-methyl-trans-dec-2-enoyl-ACPNAD+ oxidoreductase (A-specific) | 8-methyl-trans-dec-2-enoyl-ACP + H+ + NADH => 8-methyl-decanoyl-ACP + NAD+ | cytosol | - | unknown gene | -
8-methyl-decanoyl-ACPmalonyl-[acyl-carrier-protein] C-acyltransferase (decarboxylating) | 8-methyl-decanoyl-ACP + H+ + Malonyl-[acyl-carrier protein] => 10-methyl-3-oxo-dodecanoyl-ACP + acyl carrier protein + CO2 | cytosol | - | unknown gene and (g.2332.peg.842 or g.2332.peg.951) | -
10-methyl-3-oxo-dodecanoyl-ACPNADP+ oxidoreductase | 10-methyl-3-oxo-dodecanoyl-ACP + H+ + NADPH <=> 10-methyl-3-hydroxy-dodecanoyl-ACP + NADP+ | cytosol | - | g.2332.peg.222 or g.2332.peg.2582 or g.2332.peg.57 or g.2332.peg.2302 | -
4-methyl-pentanoyl-ACPmalonyl-[acyl-carrier-protein] C-acyltransferase (decarboxylating) | 4-methyl-pentanoyl-ACP + H+ + Malonyl-[acyl-carrier protein] => 6-methyl-3-oxo-heptanoyl-ACP + acyl carrier protein + CO2 | cytosol | - | unknown gene and (g.2332.peg.951 or g.2332.peg.842) | -
6-methyl-3-oxo-heptanoyl-ACPNADP+ oxidoreductase | 6-methyl-3-oxo-heptanoyl-ACP + H+ + NADPH <=> 6-methyl-3-hydroxy-heptanoyl-ACP + NADP+ | cytosol | - | g.2332.peg.2582 or g.2332.peg.222 or g.2332.peg.57 or g.2332.peg.2302 | -
3-oxoacyl-[acyl-carrier-protein] synthase (n-C6:0) | Butyryl-ACP (n-C4:0ACP) + H+ + Malonyl-[acyl-carrier protein] => 3-Oxohexanoyl-[acyl-carrier protein] + acyl carrier protein + CO2 | cytosol | 2.3.1.86 | (g.2332.peg.951 or g.2332.peg.842) and unknown gene | -
3-oxoacyl-[acyl-carrier-protein] reductase (n-C6:0) | 3-Oxohexanoyl-[acyl-carrier protein] + H+ + NADPH <=> (R)-3-Hydroxyhexanoyl-[acyl-carrier protein] + NADP+ | cytosol | 1.1.1.100, 2.3.1.-, 2.3.1.85 | g.2332.peg.57 or g.2332.peg.2582 or g.2332.peg.222 or g.2332.peg.2302 | -
6-methyl-heptanoyl-ACPmalonyl-[acyl-carrier-protein] C-acyltransferase (decarboxylating) | 6-methyl-heptanoyl-ACP + H+ + Malonyl-[acyl-carrier protein] => 8-methyl-3-oxo-nonanoyl-ACP + acyl carrier protein + CO2 | cytosol | - | (g.2332.peg.842 or g.2332.peg.951) and unknown gene | -
8-methyl-3-oxo-nonanoyl-ACPNADP+ oxidoreductase | 8-methyl-3-oxo-nonanoyl-ACP + H+ + NADPH <=> 8-methyl-3-hydroxy-nonanoyl-ACP + NADP+ | cytosol | - | g.2332.peg.222 or g.2332.peg.2582 or g.2332.peg.57 or g.2332.peg.2302 | -
3-oxoacyl-[acyl-carrier-protein] synthase (n-C8:0) | H+ + Hexanoyl-ACP (n-C6:0ACP) + Malonyl-[acyl-carrier protein] => 3-Oxooctanoyl-[acyl-carrier protein] + acyl carrier protein + CO2 | cytosol | 2.3.1.86 | (g.2332.peg.842 or g.2332.peg.951) and unknown gene | -
3-oxoacyl-[acyl-carrier-protein] reductase (n-C8:0) | 3-Oxooctanoyl-[acyl-carrier protein] + H+ + NADPH <=> (R)-3-Hydroxyoctanoyl-[acyl-carrier protein] + NADP+ | cytosol | 1.1.1.100, 2.3.1.-, 2.3.1.85 | g.2332.peg.57 or g.2332.peg.2582 or g.2332.peg.222 or g.2332.peg.2302 | -
8-methyl-nonanoyl-ACPmalonyl-[acyl-carrier-protein] C-acyltransferase (decarboxylating) | 8-methyl-nonanoyl-ACP + H+ + Malonyl-[acyl-carrier protein] => 10-methyl-3-oxo-undecanoyl-ACP + acyl carrier protein + CO2 | cytosol | - | unknown gene and (g.2332.peg.842 or g.2332.peg.951) | -
10-methyl-3-oxo-undecanoyl-ACPNADP+ oxidoreductase | 10-methyl-3-oxo-undecanoyl-ACP + H+ + NADPH <=> 10-methyl-3-hydroxy-undecanoyl-ACP + NADP+ | cytosol | - | g.2332.peg.2582 or g.2332.peg.222 or g.2332.peg.57 or g.2332.peg.2302 | -
beta-ketoacyl-ACP synthase | Acetyl-ACP + H+ + Malonyl-[acyl-carrier protein] => acyl carrier protein + Acetoacetyl-ACP + CO2 | cytosol | 2.3.1.-, 2.3.1.179, 2.3.1.180 | (g.2332.peg.842 or g.2332.peg.951) and unknown gene | -
3-oxoacyl-[acyl-carrier-protein] reductase (n-C4:0) | Acetoacetyl-ACP + H+ + NADPH <=> (3R)-3-Hydroxyacyl-[acyl-carrier protein] + NADP+ | cytosol | 1.1.1.100 | g.2332.peg.2302 or g.2332.peg.57 or g.2332.peg.222 or g.2332.peg.2582 | -
3-hydroxy-palmetoyl-ACP synthesis | 2 H+ + Malonyl-[acyl-carrier protein] + Myristoyl-ACP (n-C14:0ACP) + NADPH => R-3-hydroxypalmitoyl-[acyl-carrier protein] + acyl carrier protein + CO2 + NADP+ | cytosol | - | - | -